Glycolysis / Gluconeogenesis in Bifidobacteriaceae bacterium NR016
Subsystem of 2026093.4 (emmamglass/Gardnerella_Pangenome), a genome-scale metabolic model of Bifidobacteriaceae bacterium NR016. It holds 17 reactions and 20 genes.
The model file names no subsystems; reactions are grouped by the subsystem or pathway that their identifiers have in BiGG, VMH, KEGG or MetaCyc, so a group may be only a fragment of its pathway.
The model names genes by KEGG entries, such as gvg:HMPREF0421_20538. These are probably homologs, not this organism's own genes.

1. 2-Phospho-D-glycerate 2,3-phosphomutase, EC 5.4.2.1, 5.4.2.11, 5.4.2.12
   3-Phosphoglycerate <-> 2-Phospho-D-glycerate  (cytosol)
   Genes: gvg:HMPREF0421_20538 or mib:UY43_C0001G0586 or bcho:BcFMB_06125

2. 14-3-2-protein, EC 4.2.1.11
   2-Phospho-D-glycerate <-> H2O + Phosphoenolpyruvate  (cytosol)
   Genes: gva:HMPREF0424_0662

3. ATP:pyruvate 2-O-phosphotransferase, EC 2.7.1.40
   ADP + Phosphoenolpyruvate + H+ <-> ATP + Pyruvate  (cytosol)
   Genes: gva:HMPREF0424_0607

4. pyruvate dehydrogenase E1 component alpha subunit, EC 1.2.4.1, 2.2.1.6, 4.1.1.1
   Pyruvate + TPP + H+ -> CO2 + 2-Hydroxyethyl-ThPP  (cytosol)
   Genes: gva:HMPREF0424_1043

5. (S)-Lactate:NAD+ oxidoreductase, EC 1.1.1.27
   L-Lactate + NAD <-> NADH + Pyruvate + H+  (cytosol)
   Genes: gva:HMPREF0424_0663

6. 3-PGK, EC 2.7.2.3
   ATP + 3-Phosphoglycerate <-> 1,3-Bisphospho-D-glycerate + ADP  (cytosol)
   Genes: dsd:GD606_04755 or gva:HMPREF0424_0908

7. 3-phosphoglyceraldehyde dehydrogenase, EC 1.2.1.12, 1.2.1.59
   NAD + Phosphate + Glyceraldehyde3-phosphate <-> NADH + H+ + 1,3-Bisphospho-D-glycerate  (cytosol)
   Genes: gva:HMPREF0424_0471

8. Alpha-D-Glucose-1-Phosphate Phosphohydrolase, EC 3.1.3.10
   H2O + Glucose-1-phosphate -> ALPHA-D-GLUCOSE + Phosphate  (cytosol)
   Genes: gvh:HMPREF9231_1023

9. Polyphosphate:D-glucose 6-phosphotransferase, EC 2.7.1.63
   ALPHA-D-GLUCOSE -> 6-O-phosphonato-alpha-D-glucopyranose  (cytosol)
   Genes: gva:HMPREF0424_0820

10. RXN-6182, EC 5.3.1.9
   6-O-phosphonato-alpha-D-glucopyranose <-> 6-O-phosphonato-beta-D-fructofuranose  (cytosol)
   Genes: sniv:SFSGTM_15350 or gva:HMPREF0424_0343

11. 1,6-Diphosphofructose aldolase, EC 4.1.2.13
   1,6-di-O-phosphonato-beta-D-fructofuranose <-> Glycerone-phosphate + Glyceraldehyde3-phosphate  (cytosol)
   Genes: gva:HMPREF0424_0114

12. Triosephosphate Isomerase, EC 5.3.1.1
   Glyceraldehyde3-phosphate <-> Glycerone-phosphate  (cytosol)
   Genes: tgy:X802_05030 or gva:HMPREF0424_0907

13. ALCOHOL-DEHYDROG-RXN, EC 1.1.1.1, 1.1.1.71
   Ethanol + NAD <-> NADH + H+ + Acetaldehyde  (cytosol)
   Genes: gva:HMPREF0424_0254

14. Phosphoglucomutase, EC 5.4.2.2, 5.4.2.5
   Glucose-1-phosphate <-> D-glucose-6-phosphate  (cytosol)
   Genes: sll:SLITO_v1c08020 or gvg:HMPREF0421_20388

15. Glucose-6-Phosphate Isomerase, EC 5.1.3.15, 5.3.1.9
   D-glucose-6-phosphate <-> beta-D-Glucose 6-phosphate  (cytosol)
   Genes: sniv:SFSGTM_15350 or gva:HMPREF0424_0343

16. Glucose-6-Phosphate Isomerase, EC 5.3.1.9
   beta-D-Glucose 6-phosphate <-> D-fructose-6-phosphate  (cytosol)
   Genes: sniv:SFSGTM_15350 or gva:HMPREF0424_0343

17. Polyphosphate:D-glucose 6-phosphotransferase, EC 2.7.1.63
   beta-D-Glucose -> beta-D-Glucose 6-phosphate  (cytosol)
   Genes: gva:HMPREF0424_0820

Genes: gvg:HMPREF0421_20538, mib:UY43_C0001G0586, bcho:BcFMB_06125, gva:HMPREF0424_0607, dsd:GD606_04755, gva:HMPREF0424_0908, sniv:SFSGTM_15350, gva:HMPREF0424_0343, gvh:HMPREF9231_1023, gva:HMPREF0424_1043, gva:HMPREF0424_0471, gva:HMPREF0424_0114, gva:HMPREF0424_0254, sll:SLITO_v1c08020, gvg:HMPREF0421_20388, tgy:X802_05030, gva:HMPREF0424_0907, gva:HMPREF0424_0663, gva:HMPREF0424_0662, gva:HMPREF0424_0820